YL45 (AGStecher/OMM12-Resource): (S)-lactate fermentation to propanoate, acetate and hydrogen
Organism: Turicimonas muris
9 reactions and 19 genes.

reaction | equation | compartment | EC | gene rule | PMID
rxn00248_c0: (S)-malate:NAD+ oxidoreductase | NAD + L-Malate <=> H+ + NADH + Oxaloacetate | cytosol | 1.1.1.37 | QQQ96646_1 | -
rxn00799_c0: (S)-malate hydro-lyase (fumarate-forming) | L-Malate <=> H2O + Fumarate | cytosol | 4.2.1.2 | QQQ95876_1 or QQQ96408_1 or QQQ96409_1 or QQQ96413_1 or QQQ96506_1 or QQQ96863_1 or QQQ96865_1 or QQQ97074_1 or QQQ97801_1 or QQQ97806_1 or QQQ97813_1 | -
rxn08527_c0: fumarate reductase | Fumarate + Menaquinol 8 => Succinate + Menaquinone 8 | cytosol | 1.3.5.1 | (QQQ96043_1 or QQQ96053_1 or QQQ97415_1 or QQQ97450_1 or QQQ97553_1) and QQQ96861_1 | -
rxn09272_c0: fumarate reductase complex (i.e. FRD, involved in anaerobic respiration, repressed in aerobic respiration) | Succinate + Ubiquinone-8 => Fumarate + Ubiquinol-8 | cytosol | 1.3.5.1 | QQQ96861_1 | -
rxn08528_c0: fumarate reductase | Fumarate + 2-Demethylmenaquinol 8 => Succinate + 2-Demethylmenaquinone 8 | cytosol | 1.3.5.1 | (QQQ96043_1 or QQQ96053_1 or QQQ97415_1 or QQQ97450_1 or QQQ97553_1) and QQQ96861_1 | -
rxn09417_c0: Succinic dehydrogenase | Succinate + Ubiquinone-6 => Fumarate + Ubiquinol-6 | cytosol | 1.3.5.1 | QQQ96861_1 | -
rxn13706_c0: succinate dehydrogenase (menaquinol 7:0 proton) | Fumarate [cytosol] + mql7 [extracellular space] <=> Succinate [cytosol] + Menaquinone 7 [extracellular space] | several | 1.3.5.1 | (QQQ96043_1 or QQQ96053_1 or QQQ97415_1 or QQQ97450_1 or QQQ97553_1) and QQQ96861_1 | -
rxn13707_c0: succinate dehydrogenase (methylmenaquinol 7: 0proton) | Fumarate [cytosol] + methymenaquinol 7 [extracellular space] => Succinate [cytosol] + methylmenaquinone 7 [extracellular space] | several | 1.3.5.1 | (QQQ96043_1 or QQQ96053_1 or QQQ97415_1 or QQQ97450_1 or QQQ97553_1) and QQQ96861_1 | -
rxn15539_c0: methylmalonyl-CoA carboxy-lyase | H+ + L-methylmalonyl-CoA => CO2 + Propionyl-CoA | cytosol | 4.1.1.9 | QQQ96636_1 | -

Genes: QQQ96646_1, QQQ95876_1, QQQ96408_1, QQQ96409_1, QQQ96413_1, QQQ96506_1, QQQ96863_1, QQQ96865_1, QQQ97074_1, QQQ97801_1, QQQ97806_1, QQQ97813_1, QQQ96043_1, QQQ96053_1, QQQ97415_1, QQQ97450_1, QQQ97553_1, QQQ96861_1, QQQ96636_1